A KEGG organism pathway
Organism: Escherichia coli APEC O1 (APEC) (Prokaryotes > Bacteria > Enterobacteria > Escherichia)
The steps and any description are KEGG's general ones. This genome's genes are matched to them by orthology.

Reactions
- 3-Chloro-2-methyldienelactone => 3-Chloro-2-methylmaleylacetate. 3-Chloro-2-methyldienelactone + H2O <=> 3-Chloro-2-methylmaleylacetate (R09220, EC 3.1.1.45). Catalysed by carboxymethylenebutenolidase: APECO1_2631.
- 2-Chloro-5-methyl-cis-dienelactone => 2-Chloro-5-methylmaleylacetate. 2-Chloro-5-methyl-cis-dienelactone + H2O <=> 2-Chloro-5-methylmaleylacetate (R09222, EC 3.1.1.45). Catalysed by carboxymethylenebutenolidase: APECO1_2631.

This pathway is Toluene degradation - Escherichia coli APEC O1 (APEC).
KEGG pathway ecv00623
Class: Metabolism > Xenobiotics biodegradation and metabolism
